GCF_964249895.1 (pascalaldo/bigg_models_data): Tyrosine, Tryptophan, and Phenylalanine Metabolism
Organism: an organism or community that the file does not name
19 reactions and 23 genes.
The model file names no subsystems; reactions are grouped by the subsystem or pathway that their identifiers have in BiGG, VMH, KEGG or MetaCyc, so a group may be only a fragment of its pathway.

reaction | equation | compartment | EC | gene rule | PMID
3-deoxy-D-arabino-heptulosonate 7-phosphate synthetase | D-Erythrose 4-phosphate + H2O + Phosphoenolpyruvate -> 2-Dehydro-3-deoxy-D-arabino-heptonate 7-phosphate + Phosphate | cytosol | 2.5.1.54 | CLOINNGCF_964249895_00535 | -
3-dehydroquinate synthase | 2-Dehydro-3-deoxy-D-arabino-heptonate 7-phosphate -> 3-Dehydroquinate + Phosphate | cytosol | 4.2.3.4 | CLOINNGCF_964249895_03880 | -
3-dehydroquinate dehydratase, irreversible | 3-Dehydroquinate -> 3-Dehydroshikimate + H2O | cytosol | 4.2.1.10 | CLOINNGCF_964249895_00490 or CLOINNGCF_964249895_05310 or CLOINNGCF_964249895_19740 | -
Shikimate dehydrogenase | 3-Dehydroshikimate + H+ + NADPH <-> NADP+ + Shikimate | cytosol | 1.1.1.25, 1.1.1.282 | CLOINNGCF_964249895_00515 or CLOINNGCF_964249895_00530 | -
Shikimate kinase | ATP + Shikimate -> ADP + H+ + Shikimate 5-phosphate | cytosol | 2.7.1.71 | - | -
3-phosphoshikimate 1-carboxyvinyltransferase | Phosphoenolpyruvate + Shikimate 5-phosphate <-> 5-O-(1-Carboxyvinyl)-3-phosphoshikimate + Phosphate | cytosol | 2.5.1.19 | CLOINNGCF_964249895_03895 | -
Chorismate synthase | 5-O-(1-Carboxyvinyl)-3-phosphoshikimate -> Chorismate + Phosphate | cytosol | 4.2.3.5 | CLOINNGCF_964249895_03885 | -
Anthranilate synthase | Chorismate + L-Glutamine -> Anthranilate + L-Glutamate + H+ + Pyruvate | cytosol | 4.1.3.27 | CLOINNGCF_964249895_09265 or (CLOINNGCF_964249895_09260 and CLOINNGCF_964249895_09265) | -
Anthranilate phosphoribosyltransferase | Anthranilate + 5-Phospho-alpha-D-ribose 1-diphosphate -> Diphosphate + N-(5-Phospho-D-ribosyl)anthranilate | cytosol | 2.4.2.18 | CLOINNGCF_964249895_09265 or CLOINNGCF_964249895_09270 | -
Phosphoribosylanthranilate isomerase (irreversible) | N-(5-Phospho-D-ribosyl)anthranilate -> 1-(2-Carboxyphenylamino)-1-deoxy-D-ribulose 5-phosphate | cytosol | 5.3.1.24 | CLOINNGCF_964249895_09280 | -
Indole-3-glycerol-phosphate synthase | 1-(2-Carboxyphenylamino)-1-deoxy-D-ribulose 5-phosphate + H+ -> C'-(3-Indolyl)-glycerol 3-phosphate + CO2 + H2O | cytosol | 4.1.1.48 | CLOINNGCF_964249895_09275 | -
Tryptophan synthase (indoleglycerol phosphate) | C'-(3-Indolyl)-glycerol 3-phosphate + L-Serine -> Glyceraldehyde 3-phosphate + H2O + L-Tryptophan | cytosol | 4.2.1.20 | CLOINNGCF_964249895_09285 or (CLOINNGCF_964249895_09285 and CLOINNGCF_964249895_09290) | -
Tryptophan synthase (indoleglycerol phosphate) | C'-(3-Indolyl)-glycerol 3-phosphate -> Glyceraldehyde 3-phosphate + Indole | cytosol | 4.1.2.8, 4.2.1.20 | CLOINNGCF_964249895_09285 or CLOINNGCF_964249895_09290 | -
Tryptophan synthase (indole) | Indole + L-Serine -> H2O + L-Tryptophan | cytosol | 4.2.1.122, 4.2.1.20 | CLOINNGCF_964249895_09285 | -
Phenylalanine transaminase | 2-Oxoglutarate + L-Phenylalanine <-> L-Glutamate + Phenylpyruvate | cytosol | 2.6.1.1, 2.6.1.5, 2.6.1.57, 2.6.1.9 | CLOINNGCF_964249895_01595 or CLOINNGCF_964249895_02440 or CLOINNGCF_964249895_17240 or CLOINNGCF_964249895_17250 | -
Tyrosine transaminase | 2-Oxoglutarate + L-Tyrosine <-> 3-(4-Hydroxyphenyl)pyruvate + L-Glutamate | cytosol | 2.6.1.1, 2.6.1.5, 2.6.1.57, 2.6.1.9 | CLOINNGCF_964249895_01595 or CLOINNGCF_964249895_02440 or CLOINNGCF_964249895_17240 or CLOINNGCF_964249895_17250 | -
Chorismate mutase | Chorismate -> Prephenate | cytosol | 5.4.99.5 | CLOINNGCF_964249895_00535 or CLOINNGCF_964249895_03875 or CLOINNGCF_964249895_14830 | -
Prephenate dehydrogenase | NAD+ + Prephenate -> 3-(4-Hydroxyphenyl)pyruvate + CO2 + NADH | cytosol | 1.3.1.12 | CLOINNGCF_964249895_03900 | -
Prephenate dehydratase | H+ + Prephenate -> CO2 + H2O + Phenylpyruvate | cytosol | 4.2.1.51, 4.2.1.91 | CLOINNGCF_964249895_03875 | -